Arginine and proline metabolism in Rothia dentocariosa (strain ATCC 17931 / CDC X599 / XDIA)
Subsystem of Path2Models BMID000000140642, a genome-scale metabolic model of Rothia dentocariosa (strain ATCC 17931 / CDC X599 / XDIA). It holds 33 reactions and 24 genes.
The model assigns no subsystems; reactions are grouped by the KEGG pathway of their KEGG reaction, so a group may be only a fragment of its pathway. Arrows are two-way because the pipeline did not curate directions.

reaction | equation | compartment | EC | gene rule | PMID
L-Glutamate:ammonia ligase (ADP-forming) | H(+) + L-glutamine zwitterion + ADP + phosphate <-> NH4(+) + ATP + L-glutamate | intracellular | 6.3.1.2 | glnA or HMPREF0733_RS08055 or HMPREF0733_RS09880 or MetaCyc_GHPW_14_MONOMER or MetaCyc_GHPW_1735_MONOMER | -
L-glutamate:NAD+ oxidoreductase (deaminating) | H2O + NAD(+) + L-glutamate <-> H(+) + NADH(2-) + NH4(+) + 2-oxoglutarate | intracellular | 1.4.1.2, 1.4.1.3, 1.4.1.4 | HMPREF0733_RS03910 or MetaCyc_GHPW_843_MONOMER | -
L-Glutamate:NADP+ oxidoreductase (deaminating) | H2O + NADP(+) + L-glutamate <-> H(+) + NH4(+) + 2-oxoglutarate + NADPH | intracellular | 1.4.1.13, 1.4.1.2, 1.4.1.3, 1.4.1.4 | HMPREF0733_RS03910 | -
N2-Acetyl-L-ornithine:2-oxoglutarate aminotransferase | 2-oxoglutarate + N(2)-acetyl-L-ornithine zwitterion <-> 2-acetamido-5-oxopentanoate + L-glutamate | intracellular | 2.6.1.11 | MetaCyc_GHPW_1990_MONOMER | -
N-acetyl-L-glutamate-5-semialdehyde:NADP+ 5-oxidoreductase (phosphrylating) | H(+) + N-acetyl-L-gamma-glutamyl phosphate(3-) + NADPH <-> 2-acetamido-5-oxopentanoate + NADP(+) + phosphate | intracellular | 1.2.1.38 | - | -
(S)-1-pyrroline-5-carboxylate:NADP+ oxidoreductase | 2 H2O + (S)-1-pyrroline-5-carboxylate + NADP(+) <-> H(+) + NADPH + L-glutamate | intracellular | 1.5.1.12 | HMPREF0733_RS07840 or MetaCyc_GHPW_1691_MONOMER | -
L-Glutamine amidohydrolase | H2O + L-glutamine zwitterion <-> NH4(+) + L-glutamate | intracellular | 1.4.1.13, 1.4.7.1, 3.5.1.2, 3.5.1.38, 4.3.3.6, 6.3.5.4, 6.3.5.5 | HMPREF0733_RS09880 or glnA or HMPREF0733_RS08055 or MetaCyc_GHPW_2043_MONOMER or MetaCyc_GHPW_2044_MONOMER or MetaCyc_GHPW_2116_MONOMER | -
(S)-1-pyrroline-5-carboxylate:NAD+ oxidoreductase | 2 H2O + (S)-1-pyrroline-5-carboxylate + NAD(+) <-> H(+) + NADH(2-) + L-glutamate | intracellular | 1.5.1.-, 1.5.1.12 | HMPREF0733_RS07840 | -
L-Glutamate 5-semialdehyde:NAD+ oxidoreductase | H2O + L-glutamic 5-semialdehyde zwitterion + NAD(+) <-> 2 H(+) + NADH(2-) + L-glutamate | intracellular | 1.5.1.12 | HMPREF0733_RS07840 | -
N2-Acetyl-L-ornithine:L-glutamate N-acetyltransferase | L-ornithinium(1+) + N-acetyl-L-glutamate(2-) <-> N(2)-acetyl-L-ornithine zwitterion + L-glutamate | intracellular | 2.3.1.35 | argE | -
N2-Acetyl-L-ornithine amidohydrolase | H2O + N(2)-acetyl-L-ornithine zwitterion <-> L-ornithinium(1+) + acetate | intracellular | 3.5.1.14, 3.5.1.16 | argE or MetaCyc_GHPW_859_MONOMER | -
L-ornithine ammonia-lyase (cyclizing; L-proline-forming) | L-ornithinium(1+) <-> L-proline + NH4(+) | intracellular | 4.3.1.12 | HMPREF0733_RS03780 or MetaCyc_GHPW_817_MONOMER | -
Putrescine:oxygen oxidoreductase (deaminating) | NH4(+) + hydrogen peroxide + 4-ammoniobutanal <-> putrescine + H2O + dioxygen | intracellular | 1.4.3.10, 1.4.3.22, 1.4.3.6 | MetaCyc_GHPW_1994_MONOMER | -
S-adenosylmethioninamine:putrescine 3-aminopropyltransferase | H(+) + spermidine(3+) + 5'-S-methyl-5'-thioadenosine <-> putrescine + S-adenosylmethioninaminium | intracellular | 2.5.1.16 | MetaCyc_GHPW_772_MONOMER | -
S-adenosyl-L-methionine carboxy-lyase [(5-deoxy-5-adenosyl)(3-aminopropyl)methylsulfonium-forming] | H(+) + S-adenosyl-L-methionine <-> CO(2) + S-adenosylmethioninaminium | intracellular | 4.1.1.50 | - | -
L-Proline:NAD+ 5-oxidoreductase | H(+) + H(+) + NADH(2-) + (S)-1-pyrroline-5-carboxylate <-> L-proline + NAD(+) | intracellular | 1.5.1.2, 1.5.99.8 | proC or HMPREF0733_RS07840 | -
trans-4-Hydroxy-L-proline:NAD+ 5-oxidoreductase | H(+) + H(+) + NADH(2-) + 1-pyrroline-3-hydroxy-5-carboxylate <-> NAD(+) + trans-4-hydroxy-L-proline zwitterion | intracellular | 1.5.1.12, 1.5.1.2 | proC | -
trans-4-Hydroxy-L-proline:NADP+ 5-oxidoreductase | H(+) + H(+) + NADPH + 1-pyrroline-3-hydroxy-5-carboxylate <-> NADP(+) + trans-4-hydroxy-L-proline zwitterion | intracellular | 1.5.1.12, 1.5.1.2 | proC | -
trans-4-Hydroxy-L-proline:(acceptor) oxidoreductase | H(+) + FADH2 + 1-pyrroline-3-hydroxy-5-carboxylate <-> trans-4-hydroxy-L-proline zwitterion + FAD | intracellular | 1.5.-.-, 1.5.1.12, 1.5.99.8 | proC | -
L-Proline:NADP+ 5-oxidoreductase | 2 H(+) + (S)-1-pyrroline-5-carboxylate + NADPH <-> L-proline + NADP(+) | intracellular | 1.5.1.2 | proC or HMPREF0733_RS07840 or MetaCyc_GHPW_446_MONOMER | -
L-1-Pyrroline-3-hydroxy-5-carboxylate:NADP+ oxidoreductase | 2 H2O + NADP(+) + 1-pyrroline-3-hydroxy-5-carboxylate <-> H(+) + 4-hydroxy-L-glutamate(1-) + NADPH | intracellular | 1.5.1.12 | HMPREF0733_RS07840 | -
L-1-Pyrroline-3-hydroxy-5-carboxylate:NAD+ oxidoreductase | 2 H2O + NAD(+) + 1-pyrroline-3-hydroxy-5-carboxylate <-> H(+) + NADH(2-) + 4-hydroxy-L-glutamate(1-) | intracellular | 1.5.1.-, 1.5.1.12 | HMPREF0733_RS07840 or MetaCyc_GHPW_1691_MONOMER | -
L-erythro-4-Hydroxyglutamate:NAD+ oxidoreductase | H2O + L-4-hydroxyglutamate semialdehyde + NAD(+) <-> 2 H(+) + NADH(2-) + 4-hydroxy-L-glutamate(1-) | intracellular | 1.5.1.12, 1.5.99.8 | HMPREF0733_RS07840 | -
N4-Acetylaminobutanal:NAD+ oxidoreductase | 2 H(+) + NADH(2-) + 4-acetamidobutanoate <-> 4-acetamidobutanal + H2O + NAD(+) | intracellular | 1.2.1.3 | MetaCyc_GHPW_1476_MONOMER | -
4-aminobutanal:NAD+ 1-oxidoreductase | H2O + 4-ammoniobutanal + NAD(+) <-> 2 H(+) + NADH(2-) + 4-aminobutanoate | intracellular | 1.2.1.-, 1.2.1.19, 1.2.1.3 | MetaCyc_GHPW_1991_MONOMER | -
L-proline:(acceptor) oxidoreductase | H(+) + AH2 + (S)-1-pyrroline-5-carboxylate <-> L-proline + an oxidized electron acceptor | intracellular | 1.5.99.8 | HMPREF0733_RS07840 or proC | -
Carbamoyl-phosphate:L-ornithine carbamoyltransferase | H(+) + L-citrulline zwitterion + phosphate <-> L-ornithinium(1+) + carbamoyl phosphate(2-) | intracellular | 2.1.3.3 | MetaCyc_GHPW_2047_MONOMER | -
N-acetyl-L-citrulline amidohydrolase | H2O + N-acetyl-L-citrullinate <-> L-citrulline zwitterion + acetate | intracellular | 3.5.1.16, 3.5.1.- | argE or MetaCyc_GHPW_859_MONOMER | -
L-Citrulline:L-aspartate ligase (AMP-forming) | H(+) + diphosphate(3-) + AMP + (N(omega)-L-arginino)succinate(1-) <-> L-citrulline zwitterion + ATP + L-aspartate(1-) | intracellular | 6.3.4.5 | - | -
acetyl-CoA:L-glutamate N-acetyltransferase | H(+) + CoA + N-acetyl-L-glutamate(2-) <-> acetyl-CoA(4-) + L-glutamate | intracellular | 2.1.4.1, 2.3.1.1 | - | -
ATP:N-acetyl-L-glutamate 5-phosphotransferase | ATP + N-acetyl-L-glutamate(2-) <-> N-acetyl-L-gamma-glutamyl phosphate(3-) + ADP | intracellular | 2.7.2.8 | - | -
2-(Nomega-L-arginino)succinate arginine-lyase (fumarate-forming) | L-argininium(1+) + fumarate(2-) <-> (N(omega)-L-arginino)succinate(1-) | intracellular | 4.3.2.1 | - | -
R03314 | H(+) + H2O + (S)-1-pyrroline-5-carboxylate <-> L-glutamic 5-semialdehyde zwitterion | intracellular | - | - | -

Genes: HMPREF0733_RS03910, MetaCyc_GHPW_843_MONOMER, glnA, HMPREF0733_RS08055, HMPREF0733_RS09880, MetaCyc_GHPW_14_MONOMER, MetaCyc_GHPW_1735_MONOMER, MetaCyc_GHPW_2043_MONOMER, MetaCyc_GHPW_2044_MONOMER, MetaCyc_GHPW_2116_MONOMER, HMPREF0733_RS07840, MetaCyc_GHPW_1691_MONOMER, argE, MetaCyc_GHPW_859_MONOMER, proC, MetaCyc_GHPW_446_MONOMER, HMPREF0733_RS03780, MetaCyc_GHPW_817_MONOMER, MetaCyc_GHPW_1476_MONOMER, MetaCyc_GHPW_1991_MONOMER, MetaCyc_GHPW_1990_MONOMER, MetaCyc_GHPW_1994_MONOMER, MetaCyc_GHPW_2047_MONOMER, MetaCyc_GHPW_772_MONOMER